Glycolysis / Gluconeogenesis in an organism or community that the file does not name
Subsystem of SRR9275517.asm1 (Gibbons-Lab/2021_microbiome_course_data), a genome-scale metabolic model of an organism or community that the file does not name. It holds 25 reactions and 27 genes.
The model file names no subsystems; reactions are grouped by the subsystem or pathway that their identifiers have in BiGG, VMH, KEGG or MetaCyc, so a group may be only a fragment of its pathway.

1. Alcohol dehydrogenase (ethanol, NADP), EC 1.1.1.1, 1.1.1.184, 1.1.1.2, 1.1.1.21, 1.1.1.71
   Ethanol + NADP+ <-> Acetaldehyde + H+ + NADPH  (cytosol)
   Genes: k141_17_8 or k141_38_335

2. Enolase, EC 4.2.1.11
   D-Glycerate 2-phosphate <-> H2O + Phosphoenolpyruvate  (cytosol)
   Genes: k141_38_190

3. Pyruvate kinase, EC 2.7.1.40
   ADP + H+ + Phosphoenolpyruvate -> ATP + Pyruvate  (cytosol)
   Genes: k141_38_157

4. L-lactate dehydrogenase, EC 1.1.1.27
   L-Lactate + NAD+ <-> H+ + NADH + Pyruvate  (cytosol)
   Genes: k141_39_176

5. Pyruvate dehydrogenase, EC 1.2.1.51, 1.2.4.1, 1.8.1.4, 2.3.1.12
   CoA + NAD+ + Pyruvate -> Acetyl-CoA + CO2 + NADH  (cytosol)
   Genes: k141_16_59

6. Phosphoenolpyruvate synthase, EC 2.7.9.2
   ATP + H2O + Pyruvate -> AMP + 2 H+ + Phosphoenolpyruvate + Phosphate  (cytosol)
   Genes: k141_35_84

7. Fructose-bisphosphate aldolase, EC 4.1.2.13
   D-Fructose 1,6-bisphosphate <-> Dihydroxyacetone phosphate + Glyceraldehyde 3-phosphate  (cytosol)
   Genes: k141_24_98

8. Triose-phosphate isomerase, EC 5.3.1.1
   Dihydroxyacetone phosphate <-> Glyceraldehyde 3-phosphate  (cytosol)
   Genes: k141_26_59 or k141_26_60

9. Glyceraldehyde-3-phosphate dehydrogenase, EC 1.2.1.12, 1.2.1.59
   Glyceraldehyde 3-phosphate + NAD+ + Phosphate <-> 3-Phospho-D-glyceroyl phosphate + H+ + NADH  (cytosol)
   Genes: k141_39_139

10. Glyceraldehyde-3-phosphate dehydrogenase (NAD(P)+) (phosphorylating), EC 1.2.1.13, 1.2.1.59
   3-Phospho-D-glyceroyl phosphate + H+ + NADPH -> Glyceraldehyde 3-phosphate + NADP+ + Phosphate  (cytosol)
   Genes: k141_39_139

11. Phosphoglycerate kinase, EC 2.7.2.3
   3-Phospho-D-glycerate + ATP <-> 3-Phospho-D-glyceroyl phosphate + ADP  (cytosol)
   Genes: k141_26_60

12. Fructose-bisphosphatase, EC 3.1.3.11
   D-Fructose 1,6-bisphosphate + H2O -> D-Fructose 6-phosphate + Phosphate  (cytosol)
   Genes: k141_16_6 or k141_38_300

13. Glucose 6 phosphate isomerase, EC 5.3.1.9
   Beta D glucose 6 phosphate <-> D-Fructose 6-phosphate  (cytosol)
   Genes: k141_35_21

14. Glucose-6-phosphate isomerase, EC 5.3.1.9
   D-Glucose 6-phosphate <-> D-Fructose 6-phosphate  (cytosol)
   Genes: k141_35_21

15. Glucose-6-phosphateisomerase,glycosome
   Alpha-D-glucose 6 phosphate <-> D-Fructose 6-phosphate  (cytosol)
   Genes: k141_35_21

16. Glucose-1-phosphatase, EC 3.1.3.10
   D-Glucose 1-phosphate + H2O -> D-Glucose + Phosphate  (cytosol)
   Genes: k141_16_6 or k141_16_96

17. Hexokinase (D-glucose:ATP), EC 2.7.1.1, 2.7.1.2
   ATP + D-Glucose -> ADP + D-Glucose 6-phosphate + H+  (cytosol)
   Genes: k141_16_46 or k141_34_46 or k141_38_536 or k141_39_155

18. Glucose-6-phosphate phosphatase, EC 3.1.3.58, 3.1.3.9
   D-Glucose 6-phosphate + H2O -> D-Glucose + Phosphate  (cytosol)
   Genes: k141_16_46 or k141_16_96 or k141_38_395

19. Glucose-1-phosphatase, EC 3.1.3.10
   D-Glucose 1-phosphate + H2O -> D-Glucose + Phosphate  (periplasm)
   Genes: k141_7_27

20. Glycine-cleavage complex, EC 1.8.1.4
   Dihydrolipolprotein H2S2X + NAD+ -> H+ + Lipoylprotein S2X + NADH  (cytosol)
   Genes: k141_16_59 or k141_5_10

21. Glucose-1-phosphate adenylyltransferase, EC 2.7.7.27
   ATP + D-Glucose 1-phosphate + H+ -> ADPglucose + Diphosphate  (cytosol)
   Genes: k141_38_117

22. Glucokinase/hexokinase (glc-A)
   ATP + Alpha D-glucose -> ADP + Alpha-D-glucose 6 phosphate + H+  (cytosol)
   Genes: k141_38_536

23. Phosphoglycerate mutase, EC 5.4.2.1, 5.4.2.11, 5.4.2.12
   D-Glycerate 2-phosphate <-> 3-Phospho-D-glycerate  (cytosol)
   Genes: k141_38_136 or k141_38_473

24. 1,4-alpha-glucan branching enzyme (glycogen -> bglycogen), EC 2.4.1.18
   Glycogen C6H10O5 -> Branching glycogen  (cytosol)
   Genes: k141_38_168

25. Glycogen debranching enzyme (bglycogen -> glycogen), EC 2.4.1.18
   Branching glycogen -> Glycogen C6H10O5  (cytosol)
   Genes: k141_38_152